A KEGG organism pathway
Organism: Yersinia pestis Nepal516 (biovar Antiqua) (Prokaryotes > Bacteria > Enterobacteria > Yersinia)
The steps and any description are KEGG's general ones. This genome's genes are matched to them by orthology.

Genes:
* YPN_0097: undecaprenyl-phosphate alpha-N-acetylglucosaminyltransferase [K02851; EC 2.7.8.33, 2.7.8.35]

The pathway described above: O-Antigen repeat unit biosynthesis - Yersinia pestis Nepal516 (biovar Antiqua)
KEGG pathway ypn00542
Class: Metabolism > Glycan biosynthesis and metabolism
